Arginine and Proline Metabolism in an organism or community that the file does not name
Subsystem of iSR432 (desmondlun/MOST), a genome-scale metabolic model of an organism or community that the file does not name. It holds 5 reactions.

1. amidase, EC 3.5.1.4
   4 Guanidinobutanamide C5H13N4O + H2O -> 4 Guanidinobutanoate C5H11N3O2 + Ammonium  (cytosol)

2. Prolyl-tRNAsynthetase, EC 6.1.1.15
   ATP C10H12N5O13P3 + pro-L + TRNA(Pro) -> AMP C10H12N5O7P + Diphosphate + L-Prolyl-tRNA(Pro)  (cytosol)

3. L-erythro-4-Hydroxyglutamate:2-oxoglutarateaminotransferase, EC 2.6.1.1
   2-Oxoglutarate + L erythro 4 Hydroxyglutamate C5H8NO5 -> 4 Hydroxy 2 oxoglutarate C5H4O6 + glu-L  (cytosol)

4. prolineoxidase(L-proline,NAD), EC 1.5.1.2
   NAD+ + pro-L -> 1-Pyrroline-5-carboxylate + 2 H+ + NADH  (cytosol)

5. Arginyl-tRNAsynthetase, EC 6.1.1.19
   arg-L + ATP C10H12N5O13P3 + TRNA(Arg) -> AMP C10H12N5O7P + L-Arginyl-tRNA(Arg) + Diphosphate  (cytosol)